Organism: Saccharomyces cerevisiae
Category: Metabolite Pathway / Metabolic

## Summary
The biosynthesis of cardiolipin (CL) begins in the endoplasmic reticulum. Glycerone phosphate interacts with an NADPH resulting in the release of NADP and glycerol 3-phosphate. Glycerol 3-phosphate reacts with glycerol-3-phosphate O-acyltransferase resulting in the release of 1-acyl-sn-glycerol 3-phosphate (lysophosphatidic acid or LysoPA). The resulting compound reacts with an acyl-CoA via lysophosphatidate acyltransferase, resulting in the release of a phosphatidic acid (PA or 1,2-diacyl-sn-glycerol 3-phosphate). Phosphatidic acid is transported to the mitochondrial outer membrane. Once in, it gets transported into the mitochondrial inner membrane. The phosphatidic acid reacts with cytidine triphosphate through a phosphatidate cytidyltransferase resulting in the release of a CDP-diacylglycerol (CDP-DG). The resulting compound reacts with a glycerol 3-phosphate through a CDP-diacylglycerol-glycerol-3-phosphate 3-phosphatidyltransferase resulting in the release of cytidine monophosphate and phosphatidylglycerophosphate (PGP). PGP reacts with phosphatidylglycerophosphatase GEP4 resulting in the release of phosphatidylglycerol (PG). PG reacts with a CDP-DG through a cardiolipin synthase resulting in the release of CL and cytidine monophosphate. Cardiolipin remodelling begins with the removal of an acyl chain to form 1-monolysocardiolipin (1-MLCL) via the lipase Cld1p. This is followed by the enzyme Taz1p transferring an acyl chain from a phospholipid (e.g. phosphatidylcholine) to reform cardiolipin.

## Proteins
Glycerol-3-phosphate O-acyltransferase 2 (GPT2, P36148); Glycerol-3-phosphate O-acyltransferase 1 (SCT1, P32784); acyl-CoA:lyso-phospholipid acyltransferase (ALE1, Q08548); Probable 1-acyl-sn-glycerol-3-phosphate acyltransferase (SLC1, P33333); Lipase 4 (TGL4, P36165); Lysophosphatidic acid:oleoyl-CoA acyltransferase 1 (LOA1, Q06508); Lipase 5 (TGL5, Q12043); CDP-diacylglycerol--glycerol-3-phosphate 3-phosphatidyltransferase (PGS1, P25578); Phosphatidate cytidylyltransferase, mitochondrial (TAM41, P53230); Phosphatidylglycerophosphatase GEP4, mitochondrial (GEP4, P38812); Protein UPS1, mitochondrial (UPS1, Q05776); Mitochondrial distribution and morphology protein 34 (MDM34, P53083); Phosphatidate cytidylyltransferase (CDS1, P38221); Mitochondrial distribution and morphology protein 35 (MDM35, O60200); Maintenance of mitochondrial morphology protein 1 (MMM1, P41800); Mitochondrial distribution and morphology protein 10 (MDM10, P18409); Mitochondrial distribution and morphology protein 12 (MDM12, Q92328); Cardiolipin synthase (CMP-forming) (CRD1, Q07560); lipase Cldp1 (CENPK1137D_3078, N1P9W4); transacylase Taz1p (CENPK1137D_1833, N1NWI7)

## Metabolites
(2E)-Hexadecenoyl-CoA; 1-MLCL(0:0/16:0/16:0/16:0); 1-palmitoylglycerol 3-phosphate; 2-MLCL(16:0/16:0/16:0/0:0); CDP-DG(12:0/14:0); CDP-DG(16:1(11Z)/20:1(13Z)); CL(12:0/14:0/16:1(11Z)/20:1(13Z)); Coenzyme A; Cytidine monophosphate; Cytidine triphosphate; Glycerol 3-phosphate; Glycerone phosphate; Hydrogen Ion; NADP; NADPH; PA(12:0/14:0); PG(16:0/16:0); PGP(16:0/16:0); Palmityl-CoA; Phosphate; Pyrophosphate; Water

## Reactions
1. Hydrogen Ion + Glycerone phosphate + NADPH => NADP + Glycerol 3-phosphate
2. (2E)-Hexadecenoyl-CoA + Glycerol 3-phosphate => Coenzyme A + 1-palmitoylglycerol 3-phosphate; enzyme: Glycerol-3-phosphate O-acyltransferase (GPT2, SCT1)
3. Palmityl-CoA + 1-palmitoylglycerol 3-phosphate => Coenzyme A + PA(12:0/14:0); enzyme: oleoyl-CoA: lysophosphatidate acyltransferase (LOA1, ALE1, TGL4, SLC1, TGL5)
4. Transport: PA(12:0/14:0) [Mitochondrial Outer Membrane] => PA(12:0/14:0) [Inner Membrane]; transporter: Ups1/Mdm35p heterodimer (UPS1, MDM35)
5. Transport: PA(12:0/14:0) [Endoplasmic Reticulum] => PA(12:0/14:0) [Mitochondrial Outer Membrane]; transporter: ERMES COMPLEX (MMM1, MDM12, MDM10, MDM34)
6. Cytidine triphosphate + Hydrogen Ion + PA(12:0/14:0) => CDP-DG(12:0/14:0) + Pyrophosphate; enzyme: Phosphatidate cytidylyltransferase (CDS1, TAM41); EC 2.7.7.41
7. CDP-DG(12:0/14:0) + Glycerol 3-phosphate => Cytidine monophosphate + PGP(16:0/16:0) + Hydrogen Ion; enzyme: CDP-diacylglycerol--glycerol-3-phosphate 3-phosphatidyltransferase (PGS1); EC 2.7.8.5
8. Water + PGP(16:0/16:0) => PG(16:0/16:0) + Phosphate; enzyme: Phosphatidylglycerophosphatase GEP4, mitochondrial (GEP4); EC 3.1.3.27
9. PG(16:0/16:0) + CDP-DG(16:1(11Z)/20:1(13Z)) => Cytidine monophosphate + Hydrogen Ion + CL(12:0/14:0/16:1(11Z)/20:1(13Z)); enzyme: Cardiolipin synthase (CMP-forming) (CRD1); EC 2.7.8.41
10. CL(12:0/14:0/16:1(11Z)/20:1(13Z)) => CL(12:0/14:0/16:1(11Z)/20:1(13Z)) (the change is not specified)
11. CL(12:0/14:0/16:1(11Z)/20:1(13Z)) => 1-MLCL(0:0/16:0/16:0/16:0); enzyme: lipase Cldp1 (CENPK1137D_3078)
12. 1-MLCL(0:0/16:0/16:0/16:0) => 2-MLCL(16:0/16:0/16:0/0:0)
13. 2-MLCL(16:0/16:0/16:0/0:0) => 2-MLCL(16:0/16:0/16:0/0:0) (the change is not specified)
14. 2-MLCL(16:0/16:0/16:0/0:0) => CL(12:0/14:0/16:1(11Z)/20:1(13Z)); enzyme: transacylase Taz1p (CENPK1137D_1833)

## References
PMID 8196651, PMID 7961476, PMID 15210723, PMID 7476212, PMID 8789261, PMID 9169874, PMID 11544256, PMID 8196765, PMID 24374639, PMID 7608137, PMID 1332308, PMID 8972579, PMID 8203164

Pathway: Cardiolipin Biosynthesis CL(12:0/14:0/16:1(11Z)/20:1(13Z)) (SMP0005421, PW006219)